KBase model GCF_000064305.2: Citrate cycle (TCA cycle)
Organism: Flavobacterium psychrophilum JIP02/86
11 reactions and 9 genes.
The model file names no subsystems; reactions are grouped by the subsystem or pathway that their identifiers have in BiGG, VMH, KEGG or MetaCyc, so a group may be only a fragment of its pathway.

1. (S)-malate:NAD+ oxidoreductase, EC 1.1.1.299, 1.1.1.37
   NAD + L-Malate <=> NADH + Oxaloacetate + H+  (cytosol)
   Genes: FP0528
   KEGG R00342

2. acetyl-CoA:oxaloacetate C-acetyltransferase (thioester-hydrolysing), EC 2.3.3.1, 2.3.3.16, 2.3.3.3
   H2O + Acetyl-CoA + Oxaloacetate => CoA + H+ + Citrate  (cytosol)
   Genes: FP1308
   KEGG R00351

3. citrate hydro-lyase (cis-aconitate-forming), EC 4.2.1.3, 4.2.1.4
   Citrate <=> H2O + cis-Aconitate  (cytosol)
   Genes: FP1164
   KEGG R01325

4. isocitrate hydro-lyase (cis-aconitate-forming), EC 4.2.1.3
   Isocitrate <=> H2O + cis-Aconitate  (cytosol)
   Genes: FP1164
   KEGG R01900

5. Succinate:CoA ligase (ADP-forming), EC 6.2.1.5
   ATP + CoA + Succinate <=> ADP + Phosphate + Succinyl-CoA  (cytosol)
   Genes: FP0908 and FP0972
   KEGG R00405

6. succinyl-CoA:enzyme N6-(dihydrolipoyl)lysine S-succinyltransferase, EC 2.3.1.61
   Succinyl-CoA + Dihydrolipoamide <=> CoA + S-Succinyldihydrolipoamide  (cytosol)
   Genes: FP2409
   KEGG R02570

7. 3-Carboxy-1-hydroxypropyl-ThPP:lipoamde, EC 1.2.4.2
   Lipoamide + 3-Carboxy-1-hydroxypropyl-ThPP <=> TPP + S-Succinyldihydrolipoamide  (cytosol)
   Genes: FP2408
   KEGG R03316

8. 2-Oxoglutarate:Thiamin diphosphate 2-oxidoreductase(decarboxylating, EC 1.2.4.2
   2-Oxoglutarate + TPP + H+ => CO2 + 3-Carboxy-1-hydroxypropyl-ThPP  (cytosol)
   Genes: FP2408
   KEGG R00621

9. (S)-malate hydro-lyase (fumarate-forming), EC 4.2.1.2
   L-Malate <=> H2O + Fumarate  (cytosol)
   Genes: FP1606
   KEGG R01082

10. Isocitrate:NADP+ oxidoreductase (decarboxylating), EC 1.1.1.42
   NADP + Isocitrate <=> NADPH + H+ + Oxalosuccinate  (cytosol)
   Genes: FP1872
   KEGG R01899

11. oxalosuccinate carboxy-lyase (2-oxoglutarate-forming), EC 1.1.1.42, 4.1.1.-
   H+ + Oxalosuccinate => CO2 + 2-Oxoglutarate  (cytosol)
   Genes: FP1872
   KEGG R00268

Genes: FP1872, FP2408, FP2409, FP0528, FP0908, FP0972, FP1606, FP1164, FP1308